Pathway: Nitrogen cycle - Salmonella enterica subsp. enterica serovar Newport USMARC-S3124.1
KEGG pathway senn01310
Organism: Salmonella enterica subsp. enterica serovar Newport USMARC-S3124.1 (Prokaryotes > Bacteria > Enterobacteria > Salmonella)
Derived from the reference map by orthology, which does not show that the pathway is active here.
Class: Pathway map

This map is essentially the same as map00910 Nitrogen metabolism, but an emphasis here is how chemical compounds are transformed as a biogeochemical cycle and how different microorganisms are involved in specific transformation processes represented by KEGG module M numbers. They include: nitrogen fixation of converting atmospheric nitrogen to ammonia by diazotrophs, such as Rhizobium and Klebsiella, nitrification or oxidation of ammonia to nitrite and nitrate by denitrifying bacteria, such as Nitrosospira, denitrification or reduction of nitrate ultimately to molecular nitrogen by denitrifying bacteria, such as Pseudomonas, dissimilatory nitrate reduction from nitrate to ammonia by many bacteria including Enterobacteria, and annamox or anaerobic ammonium oxidation for conversion of nitrite and ammonium ion directly to molecular nitrogen by certain Planctomycetota. In the nitrogen cycle, eukaryotes are involved only in the energy-consuming assimilatory nitrate reduction. More details of organism groups responsible for each transformation step can be viewed from Taxonomy mapping.

## Dissimilatory nitrate reduction, nitrate => ammonia (module M00530, complete in this genome)
1) Nitrate => Nitrite. Nitrite + Acceptor + H2O <=> Nitrate + Reduced acceptor (R00798, EC 1.7.99.-). Catalysed by nitrate reductase / nitrite oxidoreductase, alpha subunit: SN31241_26520, SN31241_28450; nitrate reductase / nitrite oxidoreductase, beta subunit: SN31241_26530, SN31241_28440; nitrate reductase gamma subunit: SN31241_26550, SN31241_28420; nitrate reductase (cytochrome): SN31241_33630; nitrate reductase (cytochrome), electron transfer subunit: SN31241_33600. Alternatively: Nitrate + Hydroquinone <=> Nitrite + Quinone + H2O (R09497, EC 1.7.5.1). Catalysed by nitrate reductase / nitrite oxidoreductase, alpha subunit: SN31241_26520, SN31241_28450; nitrate reductase / nitrite oxidoreductase, beta subunit: SN31241_26530, SN31241_28440; nitrate reductase gamma subunit: SN31241_26550, SN31241_28420. Alternatively: 2 Ferrocytochrome + Nitrate <=> 2 Ferricytochrome + Nitrite + H2O (R03071, EC 1.9.6.1). Catalysed by nitrate reductase (cytochrome): SN31241_33630.
2) Nitrite => Ammonia. Ammonia + 3 NAD+ + 2 H2O <=> Nitrite + 3 NADH + 3 H+ (R00787, EC 1.7.1.15). Catalysed by nitrite reductase (NADH) large subunit: SN31241_4140; nitrite reductase (NADH) small subunit: SN31241_4130. Alternatively: Ammonia + 2 H2O + 6 Ferricytochrome c <=> Nitrite + 6 Ferrocytochrome c + 6 H+ (R05712, EC 1.7.2.2). Catalysed by nitrite reductase (cytochrome c-552): SN31241_5950.

## Modules complete in this genome
- Dissimilatory nitrate reduction, nitrate => ammonia (M00530)
